One subsystem of BbigeminaBOND (maureencarey/paradigm), a genome-scale metabolic model of an organism or community that the file does not name: 8 reactions and 3 genes.
The model file names no subsystems; reactions are grouped by the subsystem or pathway that their identifiers have in BiGG, VMH, KEGG or MetaCyc, so a group may be only a fragment of its pathway.

- ATP + CoA + Octadecanoate (n-C18:0) → AMP + Diphosphate + Stearoyl-CoA (n-C18:0CoA) in the cytosol. Fatty acid  CoA ligase  octadecanoate (EC 6.2.1.3), encoded by BBBOND_0304040-t26_1-p1.
- ATP + CoA + Linoleic acid (all cis C18:2) n-6 → AMP + Linoleic coenzyme A + Diphosphate in the cytosol. Linoleic acid:CoA ligase (AMP-forming) (EC 6.2.1.3), encoded by BBBOND_0304040-t26_1-p1 or BBBOND_0402950-t26_1-p1.
- ATP + CoA + Octanoate (n-C8:0) → AMP + Octanoyl-CoA (n-C8:0CoA) + Diphosphate in the cytosol. Fatty-acid--CoA ligase (octanoate) (EC 6.2.1.3), encoded by BBBOND_0101870-t26_1-p1.
- ATP + CoA + Hexadecenoate (n-C16:1) → AMP + Hexadecenoyl-CoA (n-C16:1CoA) + Diphosphate in the cytosol. Fatty acid  CoA ligase  hexadecenoate, encoded by BBBOND_0101870-t26_1-p1 or BBBOND_0304040-t26_1-p1.
- ATP + CoA + Gamma-linolenic acid → AMP + Gamma-linolenoyl-CoA + Diphosphate in the cytosol. Gamma-Linolenic acid:CoA ligase (AMP-forming), encoded by BBBOND_0304040-t26_1-p1 or BBBOND_0402950-t26_1-p1.
- ATP + CoA + Hexadecanoate (n-C16:0) → AMP + Palmitoyl-CoA (n-C16:0CoA) + Diphosphate in the cytosol. Fatty acid  CoA ligase  hexadecanoate (EC 6.2.1.3), encoded by BBBOND_0101870-t26_1-p1 or BBBOND_0304040-t26_1-p1 or BBBOND_0402950-t26_1-p1.
- ATP + CoA + Octadecenoate (n-C18:1) → AMP + Octadecenoyl-CoA (n-C18:1CoA) + Diphosphate in the cytosol. Fatty acid  CoA ligase  octadecenoate, encoded by BBBOND_0101870-t26_1-p1 or BBBOND_0304040-t26_1-p1.
- ATP + CoA + Alpha-Linolenic acid, C18:3, n-3 → AMP + Alpha-Linolenoyl-CoA + Diphosphate in the cytosol. Alpha-Linolenic acid:CoA ligase (AMP-forming) (EC 6.2.1.3), encoded by BBBOND_0304040-t26_1-p1 or BBBOND_0402950-t26_1-p1.

Genes: BBBOND_0304040-t26_1-p1, BBBOND_0402950-t26_1-p1, BBBOND_0101870-t26_1-p1

Subsystem: Fatty acid activation